Folate biosynthesis in Pseudomonas aeruginosa PAO1
Subsystem of iMO1086 (pauljensen/metdraw), a genome-scale metabolic model of Pseudomonas aeruginosa PAO1. It holds 16 reactions and 23 genes.

- L-Phenylalanine + 2-Oxoglutarate <=> Phenylpyruvate + L-Glutamate in the cytoplasm. L-Phenylalanine:2-oxoglutarate aminotransferase, encoded by PA2531 or hisC2 or hisC1 or phhC or PA3139.
- 7,8-Diaminononanoate + CO2 + ATP <=> ADP + Dethiobiotin + Orthophosphate + 3 H+ in the cytoplasm. 7,8-Diaminononanoate:carbon-dioxide cyclo-ligase, encoded by bioD.
- Undecaprenyl phosphate + UDP-N-acetyl fucosamine => UMP + Fuc2NAc-PP-Undecaprenyl in the cytoplasm. Fuc2NAc-PP-undecap synthesis, encoded by wbpL.
- UDP-N-acetyl-D-glucosamine => UDP-N-acetyl-D-galactosamine in the cytoplasm. UDP-N-acetyl-D-glucosamine 4-epimerase, encoded by wbpM.
- O-Succinyl-L-homoserine + Hydrogen sulfide => Succinate + L-Homocysteine + H+ in the cytoplasm. O-succinylhomoserine lyase (H2S), encoded by metZ.
- Succinate + ATP + CoA <=> Succinyl-CoA + ADP + Orthophosphate in the cytoplasm. Succinate:CoA ligase (ADP-forming), encoded by sucC or sucD.
- ATP + D-Fructose => ADP + H+ + D-Fructose 6-phosphate in the cytoplasm. ATP:D-fructose 6-phosphotransferase, encoded by mtlZ.
- FAD + H2O + Spermidine => 1,3-Diaminopropane + 4-Aminobutanal + FADH2 in the cytoplasm. Spermidine dehydrogenase, encoded by spdH.
- L-Phenylalanine + Oxygen + Tetrahydrobiopterin => H2O + L-Tyrosine + Dihydrobiopterin in the cytoplasm. L-Phenylalanine,tetrahydrobiopterin:oxygen oxidoreductase(4-hydroxylating), encoded by phhA.
- O-Phospho-L-serine + H2O => L-Serine + Orthophosphate in the cytoplasm. L-O-Phosphoserine phosphohydrolase, encoded by PA4960.
- H2O [cytoplasm] + Zinc [cytoplasm] + ATP [cytoplasm] => Zinc [extracellular] + ADP [cytoplasm] + Orthophosphate [cytoplasm] + H+ [cytoplasm]. zinc transport out via ABC system, encoded by znuC and znuB and PA5498.
- H2O + O-Phospho-L-homoserine => Orthophosphate + L-Threonine in the cytoplasm. O-Phospho-L-homoserine phospho-lyase (adding water), encoded by thrC.
- NH4+ + Deamino-NAD+ + ATP => Pyrophosphate + AMP + H+ + NAD+ in the cytoplasm. NADS1, encoded by nadE.
- H2O + L-Glutamine => L-Glutamate + NH4+ in the cytoplasm. L-Glutamine amidohydrolase, encoded by ansB or PA1638.
- Glutarate + ATP + CoA => ADP + Orthophosphate + Glutaryl-CoA in the cytoplasm. Glutarate:CoA ligase (ADP-forming), no gene assigned.
- 2 (S)-3-Hydroxydecanoyl-[acyl-carrier protein] => acyl carrier protein + (3S)-hydroxydecanoyl-(3S)-hydroxydecanoyl-ACP in the cytoplasm. rhamnosyltransferase chain A, encoded by rhlA.

Genes: PA2531, hisC2, hisC1, phhC, PA3139, sucC, sucD, bioD, wbpL, wbpM, metZ, mtlZ, spdH, phhA, PA4960, znuC, znuB, PA5498, thrC, nadE, ansB, PA1638, rhlA